One subsystem of AGORA 1.03 Gordonia terrae NBRC 100016, a genome-scale metabolic model of Gordonia terrae NBRC 100016: 10 reactions and 20 genes.

reaction | equation | compartment | EC | gene rule | PMID
glutamate racemase | D-Glutamate <=> L-glutamate(1-) | cytosol | 5.1.1.3 | g.241256.CDS.303 or g.241256.CDS.284 | -
4-aminobutyrate transaminase | 4-Aminobutanoate + 2-Oxoglutarate <=> L-glutamate(1-) + Succinic semialdehyde | cytosol | - | g.241256.CDS.4689 | -
Glutamine Synthetase | ATP + L-glutamate(1-) + Ammonium => ADP + L-glutamine + H+ + phosphate | cytosol | 6.3.1.2 | g.241256.CDS.1320 or (g.241256.CDS.1445 or g.241256.CDS.1825 or g.241256.CDS.2490) | -
glutaminase | L-glutamine + H2O => L-glutamate(1-) + Ammonium | cytosol | 1.4.1.13, 1.4.7.1, 3.5.1.2 | (g.241256.CDS.449 or g.241256.CDS.4654) or g.241256.CDS.4737 | -
Glutamate Decarboxylase | L-glutamate(1-) + H+ => 4-Aminobutanoate + CO2 | cytosol | 4.1.1.15 | g.241256.CDS.2770 or g.241256.CDS.781 | -
glutamate dehydrogenase (NAD) | L-glutamate(1-) + H2O + NAD+ => 2-Oxoglutarate + H+ + NADH + Ammonium | cytosol | 1.4.1.2, 1.4.1.3, 1.4.1.4 | g.241256.CDS.147 | -
glutamate dehydrogenase (NADP) | L-glutamate(1-) + H2O + NADP+ <=> 2-Oxoglutarate + H+ + NADPH + Ammonium | cytosol | 1.4.1.13, 1.4.1.3, 1.4.1.4 | g.241256.CDS.3645 | -
L-Glutamate:NADP+ oxidoreductase (transaminating) | 2 L-glutamate(1-) + NADP+ <=> 2-Oxoglutarate + L-glutamine + H+ + NADPH | cytosol | - | (g.241256.CDS.2231 or g.241256.CDS.1657) and (g.241256.CDS.2791 or g.241256.CDS.2267 or g.241256.CDS.1265) | -
1-pyrroline-5-carboxylate dehydrogenase | 1-Pyrroline-5-carboxylate + 2 H2O + NAD+ => L-glutamate(1-) + H+ + NADH | cytosol | 1.2.1.88, 1.5.1.12 | g.241256.CDS.1025 | -
1-pyrroline-5-carboxylate dehydrogenase | L-Glutamate 5-semialdehyde + H2O + NAD+ => L-glutamate(1-) + 2 H+ + NADH | cytosol | 1.2.1.88, 1.5.1.12 | g.241256.CDS.1025 | -

Subsystem: Glutamate metabolism